One subsystem of Anaplasma marginale str. St. Maries (ModelSEED/ProjectNotebooks), a genome-scale metabolic model of Anaplasma marginale str. St. Maries: 10 reactions and 9 genes.
The model file names no subsystems; reactions are grouped by the subsystem or pathway that their identifiers have in BiGG, VMH, KEGG or MetaCyc, so a group may be only a fragment of its pathway.

1. alpha-D-Glucose 1-phosphate 1,6-phosphomutase, EC 5.4.2.2, 5.4.2.5
   Glucose-1-phosphate <-> D-glucose-6-phosphate  (cytosol)
   Genes: GAP

2. D-Glyceraldehyde-3-phosphate:NAD+ oxidoreductase(phosphorylating), EC 1.2.1.12, 1.2.1.59
   Phosphate + NAD + Glyceraldehyde3-phosphate <-> NADH + 1,3-Bisphospho-D-glycerate  (cytosol)
   Genes: peg_910

3. ATP:3-phospho-D-glycerate 1-phosphotransferase, EC 2.7.2.3
   3-Phosphoglycerate + H+ + ATP <-> 1,3-Bisphospho-D-glycerate + ADP  (cytosol)
   Genes: peg_944

4. 2-Phospho-D-glycerate hydro-lyase, EC 4.2.1.11
   2-Phospho-D-glycerate <-> Phosphoenolpyruvate + H2O  (cytosol)
   Genes: peg_465

5. D-Glyceraldehyde-3-phosphate ketol-isomerase, EC 5.3.1.1
   Glyceraldehyde3-phosphate <-> Glycerone-phosphate  (cytosol)
   Genes: peg_55

6. Acetate:CoA ligase (ADP-forming), EC 6.2.1.13
   CoA + Acetate + ATP <-> Phosphate + Acetyl-CoA + ADP  (cytosol)
   Genes: GAP

7. acetyl-CoA:enzyme N6-(dihydrolipoyl)lysine S-acetyltransferase, EC 2.3.1.12
   Acetyl-CoA + Dihydrolipoamide <-> CoA + S-Acetyldihydrolipoamide  (cytosol)
   Genes: peg_847

8. 2-(alpha-Hydroxyethyl)thiamine diphosphate:lipoamide, EC 1.2.4.1
   Lipoamide + 2-Hydroxyethyl-ThPP <-> S-Acetyldihydrolipoamide + TPP  (cytosol)
   Genes: peg_121 and peg_589

9. pyruvate:thiamin diphosphate acetaldehydetransferase, EC 1.2.4.1, 2.2.1.6, 4.1.1.1
   H+ + Pyruvate + TPP -> CO2 + 2-Hydroxyethyl-ThPP  (cytosol)
   Genes: peg_121 and peg_589

10. 2-Phospho-D-glycerate 2,3-phosphomutase, EC 5.4.2.1, 5.4.2.11, 5.4.2.12
   2-Phospho-D-glycerate <-> 3-Phosphoglycerate  (cytosol)
   Genes: peg_421

Subsystem: Glycolysis / Gluconeogenesis